Transport, Outer Membrane Porin in Escherichia coli str. K-12 substr. MG1655 (part 2 of 3)
Subsystem of Model Exported from COBRA Toolbox (MauxFear/MAFBA), a genome-scale metabolic model of Escherichia coli str. K-12 substr. MG1655. It holds 548 reactions and 8 genes.

- Melibiose [extracellular space] → Melibiose [periplasm]. Melibiose transport via diffusion (extracellular to periplasm), encoded by phoE [b0241] or ompF [b0929] or ompN [b1377] or ompC [b2215].
- Melibiose [periplasm] → Melibiose [extracellular space]. Melibiose transport via diffusion (extracellular to periplasm), encoded by phoE [b0241] or ompF [b0929] or ompN [b1377] or ompC [b2215].
- Dimethyl sulfoxide [extracellular space] → Dimethyl sulfoxide [periplasm]. Dimethyl sulfoxide transport via diffusion (extracellular to periplasm), encoded by phoE [b0241] or ompF [b0929] or ompN [b1377] or ompC [b2215].
- Dimethyl sulfoxide [periplasm] → Dimethyl sulfoxide [extracellular space]. Dimethyl sulfoxide transport via diffusion (extracellular to periplasm), encoded by phoE [b0241] or ompF [b0929] or ompN [b1377] or ompC [b2215].
- D-Fructose [extracellular space] → D-Fructose [periplasm]. D-fructose transport via diffusion (extracellular to periplasm), encoded by phoE [b0241] or ompF [b0929] or ompN [b1377] or ompC [b2215].
- D-Fructose [periplasm] → D-Fructose [extracellular space]. D-fructose transport via diffusion (extracellular to periplasm), encoded by phoE [b0241] or ompF [b0929] or ompN [b1377] or ompC [b2215].
- L-Fucose [extracellular space] → L-Fucose [periplasm]. L-fucose transport via diffusion (extracellular to periplasm), encoded by phoE [b0241] or ompF [b0929] or ompN [b1377] or ompC [b2215].
- L-Fucose [periplasm] → L-Fucose [extracellular space]. L-fucose transport via diffusion (extracellular to periplasm), encoded by phoE [b0241] or ompF [b0929] or ompN [b1377] or ompC [b2215].
- Fumarate [extracellular space] → Fumarate [periplasm]. Fumarate transport via diffusion (extracellular to periplasm), encoded by phoE [b0241] or ompF [b0929] or ompN [b1377] or ompC [b2215].
- Fumarate [periplasm] → Fumarate [extracellular space]. Fumarate transport via diffusion (extracellular to periplasm), encoded by phoE [b0241] or ompF [b0929] or ompN [b1377] or ompC [b2215].
- Fe2+ [extracellular space] → Fe2+ [periplasm]. Iron (II) transport via diffusion (extracellular to periplasm), encoded by ompN [b1377] or ompC [b2215] or phoE [b0241] or ompF [b0929].
- Fe2+ [periplasm] → Fe2+ [extracellular space]. Iron (II) transport via diffusion (extracellular to periplasm), encoded by ompN [b1377] or ompC [b2215] or phoE [b0241] or ompF [b0929].
- NMN [extracellular space] → NMN [periplasm]. NMN transport via diffusion (extracellular to periplasm), encoded by phoE [b0241] or ompF [b0929] or ompN [b1377] or ompC [b2215].
- NMN [periplasm] → NMN [extracellular space]. NMN transport via diffusion (extracellular to periplasm), encoded by phoE [b0241] or ompF [b0929] or ompN [b1377] or ompC [b2215].
- Nitrite [extracellular space] → Nitrite [periplasm]. Nitrite transport via diffusion (extracellular to periplasm), encoded by phoE [b0241] or ompF [b0929] or ompN [b1377] or ompC [b2215].
- Nitrite [periplasm] → Nitrite [extracellular space]. Nitrite transport via diffusion (extracellular to periplasm), encoded by phoE [b0241] or ompF [b0929] or ompN [b1377] or ompC [b2215].
- Trimethylamine [extracellular space] → Trimethylamine [periplasm]. Trimethylamine transport via diffusion (extracellular to periplasm), encoded by phoE [b0241] or ompF [b0929] or ompN [b1377] or ompC [b2215].
- Trimethylamine [periplasm] → Trimethylamine [extracellular space]. Trimethylamine transport via diffusion (extracellular to periplasm), encoded by phoE [b0241] or ompF [b0929] or ompN [b1377] or ompC [b2215].
- Trimethylamine N-oxide [extracellular space] → Trimethylamine N-oxide [periplasm]. Trimethylamine N-oxide transport via diffusion (extracellular to periplasm), encoded by phoE [b0241] or ompF [b0929] or ompN [b1377] or ompC [b2215].
- Trimethylamine N-oxide [periplasm] → Trimethylamine N-oxide [extracellular space]. Trimethylamine N-oxide transport via diffusion (extracellular to periplasm), encoded by phoE [b0241] or ompF [b0929] or ompN [b1377] or ompC [b2215].
- Trehalose [extracellular space] → Trehalose [periplasm]. Trehalose transport via diffusion (extracellular to periplasm), encoded by phoE [b0241] or ompF [b0929] or ompN [b1377] or ompC [b2215].
- Trehalose [periplasm] → Trehalose [extracellular space]. Trehalose transport via diffusion (extracellular to periplasm), encoded by phoE [b0241] or ompF [b0929] or ompN [b1377] or ompC [b2215].
- L-Tryptophan [extracellular space] → L-Tryptophan [periplasm]. L-tryptophan transport via diffusion (extracellular to periplasm), encoded by phoE [b0241] or ompF [b0929] or ompN [b1377] or ompC [b2215].
- L-Tryptophan [periplasm] → L-Tryptophan [extracellular space]. L-tryptophan transport via diffusion (extracellular to periplasm), encoded by phoE [b0241] or ompF [b0929] or ompN [b1377] or ompC [b2215].
- Thiosulfate [extracellular space] → Thiosulfate [periplasm]. Thiosulfate transport via diffusion (extracellular to periplasm), encoded by phoE [b0241] or ompF [b0929] or ompN [b1377] or ompC [b2215].
- Thiosulfate [periplasm] → Thiosulfate [extracellular space]. Thiosulfate transport via diffusion (extracellular to periplasm), encoded by phoE [b0241] or ompF [b0929] or ompN [b1377] or ompC [b2215].
- L-Tyrosine [extracellular space] → L-Tyrosine [periplasm]. L-tyrosine transport via diffusion (extracellular to periplasm), encoded by phoE [b0241] or ompF [b0929] or ompN [b1377] or ompC [b2215].
- L-Tyrosine [periplasm] → L-Tyrosine [extracellular space]. L-tyrosine transport via diffusion (extracellular to periplasm), encoded by phoE [b0241] or ompF [b0929] or ompN [b1377] or ompC [b2215].
- Uracil [extracellular space] → Uracil [periplasm]. Uracil transport via diffusion (extracellular to periplasm), encoded by phoE [b0241] or ompF [b0929] or ompN [b1377] or ompC [b2215].
- Uracil [periplasm] → Uracil [extracellular space]. Uracil transport via diffusion (extracellular to periplasm), encoded by phoE [b0241] or ompF [b0929] or ompN [b1377] or ompC [b2215].
- Urea [extracellular space] → Urea [periplasm]. Urea transport via diffusion (extracellular to periplasm), encoded by phoE [b0241] or ompF [b0929] or ompN [b1377] or ompC [b2215].
- Urea [periplasm] → Urea [extracellular space]. Urea transport via diffusion (extracellular to periplasm), encoded by phoE [b0241] or ompF [b0929] or ompN [b1377] or ompC [b2215].
- L-Valine [extracellular space] → L-Valine [periplasm]. L-valine transport via diffusion (extracellular to periplasm), encoded by phoE [b0241] or ompF [b0929] or ompN [b1377] or ompC [b2215].
- L-Valine [periplasm] → L-Valine [extracellular space]. L-valine transport via diffusion (extracellular to periplasm), encoded by phoE [b0241] or ompF [b0929] or ompN [b1377] or ompC [b2215].
- Xanthine [extracellular space] → Xanthine [periplasm]. Xanthine transport via diffusion (extracellular to periplasm), encoded by phoE [b0241] or ompF [b0929] or ompN [b1377] or ompC [b2215].
- Xanthine [periplasm] → Xanthine [extracellular space]. Xanthine transport via diffusion (extracellular to periplasm), encoded by phoE [b0241] or ompF [b0929] or ompN [b1377] or ompC [b2215].
- D-Xylose [extracellular space] → D-Xylose [periplasm]. D-xylose transport via diffusion (extracellular to periplasm), encoded by phoE [b0241] or ompF [b0929] or ompN [b1377] or ompC [b2215].
- D-Xylose [periplasm] → D-Xylose [extracellular space]. D-xylose transport via diffusion (extracellular to periplasm), encoded by phoE [b0241] or ompF [b0929] or ompN [b1377] or ompC [b2215].
- 4-Aminobutanoate [extracellular space] → 4-Aminobutanoate [periplasm]. 4-aminobutyrate transport via diffusion (extracellular to periplasm), encoded by phoE [b0241] or ompF [b0929] or ompN [b1377] or ompC [b2215].
- 4-Aminobutanoate [periplasm] → 4-Aminobutanoate [extracellular space]. 4-aminobutyrate transport via diffusion (extracellular to periplasm), encoded by phoE [b0241] or ompF [b0929] or ompN [b1377] or ompC [b2215].
- 2',3'-Cyclic AMP [extracellular space] → 2',3'-Cyclic AMP [periplasm]. 23cAMP transport via diffusion (extracellular to periplasm), encoded by phoE [b0241] or ompF [b0929] or ompN [b1377] or ompC [b2215].
- 2',3'-Cyclic AMP [periplasm] → 2',3'-Cyclic AMP [extracellular space]. 23cAMP transport via diffusion (extracellular to periplasm), encoded by phoE [b0241] or ompF [b0929] or ompN [b1377] or ompC [b2215].
- 2',3'-Cyclic CMP [extracellular space] → 2',3'-Cyclic CMP [periplasm]. 23cCMP transport via diffusion (extracellular to periplasm), encoded by phoE [b0241] or ompF [b0929] or ompN [b1377] or ompC [b2215].
- 2',3'-Cyclic CMP [periplasm] → 2',3'-Cyclic CMP [extracellular space]. 23cCMP transport via diffusion (extracellular to periplasm), encoded by phoE [b0241] or ompF [b0929] or ompN [b1377] or ompC [b2215].
- 2',3'-Cyclic UMP [extracellular space] → 2',3'-Cyclic UMP [periplasm]. 23cUMP transport via diffusion (extracellular to periplasm), encoded by phoE [b0241] or ompF [b0929] or ompN [b1377] or ompC [b2215].
- 2',3'-Cyclic UMP [periplasm] → 2',3'-Cyclic UMP [extracellular space]. 23cUMP transport via diffusion (extracellular to periplasm), encoded by phoE [b0241] or ompF [b0929] or ompN [b1377] or ompC [b2215].
- 2',3'-Cyclic GMP [extracellular space] → 2',3'-Cyclic GMP [periplasm]. 23cGMP transport via diffusion (extracellular to periplasm), encoded by phoE [b0241] or ompF [b0929] or ompN [b1377] or ompC [b2215].
- 2',3'-Cyclic GMP [periplasm] → 2',3'-Cyclic GMP [extracellular space]. 23cGMP transport via diffusion (extracellular to periplasm), encoded by phoE [b0241] or ompF [b0929] or ompN [b1377] or ompC [b2215].
- 3 AMP [extracellular space] → 3 AMP [periplasm]. 3AMP transport via diffusion (extracellular to periplasm), encoded by phoE [b0241] or ompF [b0929] or ompN [b1377] or ompC [b2215].
- 3 AMP [periplasm] → 3 AMP [extracellular space]. 3AMP transport via diffusion (extracellular to periplasm), encoded by phoE [b0241] or ompF [b0929] or ompN [b1377] or ompC [b2215].
- 3 CMP [extracellular space] → 3 CMP [periplasm]. 3CMP transport via diffusion (extracellular to periplasm), encoded by phoE [b0241] or ompF [b0929] or ompN [b1377] or ompC [b2215].
- 3 CMP [periplasm] → 3 CMP [extracellular space]. 3CMP transport via diffusion (extracellular to periplasm), encoded by phoE [b0241] or ompF [b0929] or ompN [b1377] or ompC [b2215].
- Ethanesulfonate [extracellular space] → Ethanesulfonate [periplasm]. Ethanesulfonate transport via diffusion (extracellular to periplasm), encoded by phoE [b0241] or ompF [b0929] or ompN [b1377] or ompC [b2215].
- Ethanesulfonate [periplasm] → Ethanesulfonate [extracellular space]. Ethanesulfonate transport via diffusion (extracellular to periplasm), encoded by phoE [b0241] or ompF [b0929] or ompN [b1377] or ompC [b2215].
- Butanesulfonate [extracellular space] → Butanesulfonate [periplasm]. Butanesulfonate transport via diffusion (extracellular to periplasm), encoded by phoE [b0241] or ompF [b0929] or ompN [b1377] or ompC [b2215].
- Butanesulfonate [periplasm] → Butanesulfonate [extracellular space]. Butanesulfonate transport via diffusion (extracellular to periplasm), encoded by phoE [b0241] or ompF [b0929] or ompN [b1377] or ompC [b2215].
- Lipoate [extracellular space] → Lipoate [periplasm]. Lipoate transport via diffusion (extracellular to periplasm), encoded by ompN [b1377] or ompC [b2215] or ompF [b0929] or phoE [b0241].
- Lipoate [periplasm] → Lipoate [extracellular space]. Lipoate transport via diffusion (extracellular to periplasm), encoded by ompN [b1377] or ompC [b2215] or ompF [b0929] or phoE [b0241].
- Beta D-Galactose [extracellular space] → Beta D-Galactose [periplasm]. Beta D-galactose transport via diffusion (extracellular to periplasm), encoded by ompC [b2215] or phoE [b0241] or ompF [b0929] or ompN [b1377].
- Beta D-Galactose [periplasm] → Beta D-Galactose [extracellular space]. Beta D-galactose transport via diffusion (extracellular to periplasm), encoded by ompC [b2215] or phoE [b0241] or ompF [b0929] or ompN [b1377].
- Sulfoacetate [extracellular space] → Sulfoacetate [periplasm]. Sulfoaceate transport via diffusion (extracellular to periplasm), encoded by ompN [b1377] or ompC [b2215] or phoE [b0241] or ompF [b0929].
- Sulfoacetate [periplasm] → Sulfoacetate [extracellular space]. Sulfoaceate transport via diffusion (extracellular to periplasm), encoded by ompN [b1377] or ompC [b2215] or phoE [b0241] or ompF [b0929].
- Nitric oxide [extracellular space] → Nitric oxide [periplasm]. Nitric oxide transport via diffusion (extracellular to periplasm), encoded by phoE [b0241] or ompF [b0929] or ompN [b1377] or ompC [b2215].
- Nitric oxide [periplasm] → Nitric oxide [extracellular space]. Nitric oxide transport via diffusion (extracellular to periplasm), encoded by phoE [b0241] or ompF [b0929] or ompN [b1377] or ompC [b2215].
- Nitrous oxide [extracellular space] → Nitrous oxide [periplasm]. Nitrious oxide transport via diffusion (extracellular to periplasm), encoded by phoE [b0241] or ompF [b0929] or ompN [b1377] or ompC [b2215].
- Nitrous oxide [periplasm] → Nitrous oxide [extracellular space]. Nitrious oxide transport via diffusion (extracellular to periplasm), encoded by phoE [b0241] or ompF [b0929] or ompN [b1377] or ompC [b2215].
- Phenethylamine [extracellular space] → Phenethylamine [periplasm]. Phenethylamine transport via diffusion (extracellular to periplasm), encoded by phoE [b0241] or ompF [b0929] or ompN [b1377] or ompC [b2215].
- Phenethylamine [periplasm] → Phenethylamine [extracellular space]. Phenethylamine transport via diffusion (extracellular to periplasm), encoded by phoE [b0241] or ompF [b0929] or ompN [b1377] or ompC [b2215].
- Phenylacetaldehyde [extracellular space] → Phenylacetaldehyde [periplasm]. Phenethylacetaldehyde transport via diffusion (extracellular to periplasm), encoded by phoE [b0241] or ompF [b0929] or ompN [b1377] or ompC [b2215].
- Phenylacetaldehyde [periplasm] → Phenylacetaldehyde [extracellular space]. Phenethylacetaldehyde transport via diffusion (extracellular to periplasm), encoded by phoE [b0241] or ompF [b0929] or ompN [b1377] or ompC [b2215].
- Hydrogen cyanide [extracellular space] → Hydrogen cyanide [periplasm]. Cyanide transport via diffusion (extracellular to periplasm), encoded by phoE [b0241] or ompF [b0929] or ompN [b1377] or ompC [b2215].
- Hydrogen cyanide [periplasm] → Hydrogen cyanide [extracellular space]. Cyanide transport via diffusion (extracellular to periplasm), encoded by phoE [b0241] or ompF [b0929] or ompN [b1377] or ompC [b2215].
- Sulfite [extracellular space] → Sulfite [periplasm]. Sulfite transport via diffusion (extracellular to periplasm), encoded by phoE [b0241] or ompF [b0929] or ompN [b1377] or ompC [b2215].
- Sulfite [periplasm] → Sulfite [extracellular space]. Sulfite transport via diffusion (extracellular to periplasm), encoded by phoE [b0241] or ompF [b0929] or ompN [b1377] or ompC [b2215].
- Thiocyanate [extracellular space] → Thiocyanate [periplasm]. Thiocyanate transport via diffusion (extracellular to periplasm), encoded by phoE [b0241] or ompF [b0929] or ompN [b1377] or ompC [b2215].
- Thiocyanate [periplasm] → Thiocyanate [extracellular space]. Thiocyanate transport via diffusion (extracellular to periplasm), encoded by phoE [b0241] or ompF [b0929] or ompN [b1377] or ompC [b2215].
- L-Methionine Sulfoxide [extracellular space] → L-Methionine Sulfoxide [periplasm]. L-methionine S-oxide diffusion (extracellular), encoded by phoE [b0241] or ompF [b0929] or ompN [b1377] or ompC [b2215].
- L-Methionine Sulfoxide [periplasm] → L-Methionine Sulfoxide [extracellular space]. L-methionine S-oxide diffusion (extracellular), encoded by phoE [b0241] or ompF [b0929] or ompN [b1377] or ompC [b2215].
- L-methionine-R-sulfoxide [extracellular space] → L-methionine-R-sulfoxide [periplasm]. L-methionine R-oxide diffusion (extracellular), encoded by phoE [b0241] or ompF [b0929] or ompN [b1377] or ompC [b2215].
- L-methionine-R-sulfoxide [periplasm] → L-methionine-R-sulfoxide [extracellular space]. L-methionine R-oxide diffusion (extracellular), encoded by phoE [b0241] or ompF [b0929] or ompN [b1377] or ompC [b2215].
- 3 UMP [extracellular space] → 3 UMP [periplasm]. 3UMP transport via diffusion (extracellular to periplasm), encoded by phoE [b0241] or ompF [b0929] or ompN [b1377] or ompC [b2215].
- 3 UMP [periplasm] → 3 UMP [extracellular space]. 3UMP transport via diffusion (extracellular to periplasm), encoded by phoE [b0241] or ompF [b0929] or ompN [b1377] or ompC [b2215].
- Guanosine 3 phosphate [extracellular space] → Guanosine 3 phosphate [periplasm]. 3GMP transport via diffusion (extracellular to periplasm), encoded by phoE [b0241] or ompF [b0929] or ompN [b1377] or ompC [b2215].
- Guanosine 3 phosphate [periplasm] → Guanosine 3 phosphate [extracellular space]. 3GMP transport via diffusion (extracellular to periplasm), encoded by phoE [b0241] or ompF [b0929] or ompN [b1377] or ompC [b2215].
- Dopamine [extracellular space] → Dopamine [periplasm]. Dopamine transport via diffusion (extracellular to periplasm), encoded by phoE [b0241] or ompF [b0929] or ompN [b1377] or ompC [b2215].
- Dopamine [periplasm] → Dopamine [extracellular space]. Dopamine transport via diffusion (extracellular to periplasm), encoded by phoE [b0241] or ompF [b0929] or ompN [b1377] or ompC [b2215].
- 4-Hydroxyphenylacetaldehyde [extracellular space] → 4-Hydroxyphenylacetaldehyde [periplasm]. 4-hydroxyphenylacetaldehyde transport via diffusion (extracellular to periplasm), encoded by phoE [b0241] or ompF [b0929] or ompN [b1377] or ompC [b2215].
- 4-Hydroxyphenylacetaldehyde [periplasm] → 4-Hydroxyphenylacetaldehyde [extracellular space]. 4-hydroxyphenylacetaldehyde transport via diffusion (extracellular to periplasm), encoded by phoE [b0241] or ompF [b0929] or ompN [b1377] or ompC [b2215].
- Ethanolamine [extracellular space] → Ethanolamine [periplasm]. Ethanolamine transport via diffusion (extracellular), encoded by phoE [b0241] or ompF [b0929] or ompN [b1377] or ompC [b2215].
- Ethanolamine [periplasm] → Ethanolamine [extracellular space]. Ethanolamine transport via diffusion (extracellular), encoded by phoE [b0241] or ompF [b0929] or ompN [b1377] or ompC [b2215].
- Glycerophosphoserine [extracellular space] → Glycerophosphoserine [periplasm]. Glycerophosphserine transport via diffusion (extracellular to periplasm), encoded by phoE [b0241] or ompF [b0929] or ompN [b1377] or ompC [b2215].
- Glycerophosphoserine [periplasm] → Glycerophosphoserine [extracellular space]. Glycerophosphserine transport via diffusion (extracellular to periplasm), encoded by phoE [b0241] or ompF [b0929] or ompN [b1377] or ompC [b2215].
- N-Acetyl-D-galactosamine 1-phosphate [extracellular space] → N-Acetyl-D-galactosamine 1-phosphate [periplasm]. N-acetyl-D-galactosamine 1-phosphate transport via diffusion (extracellular to periplasm), encoded by phoE [b0241] or ompF [b0929] or ompN [b1377] or ompC [b2215].
- N-Acetyl-D-galactosamine 1-phosphate [periplasm] → N-Acetyl-D-galactosamine 1-phosphate [extracellular space]. N-acetyl-D-galactosamine 1-phosphate transport via diffusion (extracellular to periplasm), encoded by phoE [b0241] or ompF [b0929] or ompN [b1377] or ompC [b2215].
- N-Acetyl-D-galactosamine [extracellular space] → N-Acetyl-D-galactosamine [periplasm]. N-acetyl-D-galactosamine transport via diffusion (extracellular to periplasm), encoded by phoE [b0241] or ompF [b0929] or ompN [b1377] or ompC [b2215].
- N-Acetyl-D-galactosamine [periplasm] → N-Acetyl-D-galactosamine [extracellular space]. N-acetyl-D-galactosamine transport via diffusion (extracellular to periplasm), encoded by phoE [b0241] or ompF [b0929] or ompN [b1377] or ompC [b2215].
- D-Glucuronate 1-phosphate [extracellular space] → D-Glucuronate 1-phosphate [periplasm]. D-glucuronate 1-phosphate transport via diffusion (extracellular to periplasm), encoded by phoE [b0241] or ompF [b0929] or ompN [b1377] or ompC [b2215].
- D-Glucuronate 1-phosphate [periplasm] → D-Glucuronate 1-phosphate [extracellular space]. D-glucuronate 1-phosphate transport via diffusion (extracellular to periplasm), encoded by phoE [b0241] or ompF [b0929] or ompN [b1377] or ompC [b2215].
- UDP-D-glucuronate [extracellular space] → UDP-D-glucuronate [periplasm]. UDP-D-glucuronate transport via diffusion (extracellular to periplasm), encoded by phoE [b0241] or ompF [b0929] or ompN [b1377] or ompC [b2215].
- UDP-D-glucuronate [periplasm] → UDP-D-glucuronate [extracellular space]. UDP-D-glucuronate transport via diffusion (extracellular to periplasm), encoded by phoE [b0241] or ompF [b0929] or ompN [b1377] or ompC [b2215].
- Isethionic acid [extracellular space] → Isethionic acid [periplasm]. Isethionate transport via diffusion (extracellular to periplasm), encoded by phoE [b0241] or ompF [b0929] or ompN [b1377] or ompC [b2215].
- Isethionic acid [periplasm] → Isethionic acid [extracellular space]. Isethionate transport via diffusion (extracellular to periplasm), encoded by phoE [b0241] or ompF [b0929] or ompN [b1377] or ompC [b2215].
- UDPglucose [extracellular space] → UDPglucose [periplasm]. UDPglucose transport via diffusion (extracellular to periplasm), encoded by phoE [b0241] or ompF [b0929] or ompN [b1377] or ompC [b2215].
- UDPglucose [periplasm] → UDPglucose [extracellular space]. UDPglucose transport via diffusion (extracellular to periplasm), encoded by phoE [b0241] or ompF [b0929] or ompN [b1377] or ompC [b2215].
- UDPgalactose [extracellular space] → UDPgalactose [periplasm]. UDPgalactose transport via diffusion (extracellular to periplasm), encoded by ompF [b0929] or ompN [b1377] or ompC [b2215] or phoE [b0241].
- UDPgalactose [periplasm] → UDPgalactose [extracellular space]. UDPgalactose transport via diffusion (extracellular to periplasm), encoded by ompF [b0929] or ompN [b1377] or ompC [b2215] or phoE [b0241].
- N-Acetyl-D-glucosamine 1-phosphate [extracellular space] → N-Acetyl-D-glucosamine 1-phosphate [periplasm]. N-acetyl-D-glucosamine 1-phosphate transport via diffusion (extracellular to periplasm), encoded by phoE [b0241] or ompF [b0929] or ompN [b1377] or ompC [b2215].
- N-Acetyl-D-glucosamine 1-phosphate [periplasm] → N-Acetyl-D-glucosamine 1-phosphate [extracellular space]. N-acetyl-D-glucosamine 1-phosphate transport via diffusion (extracellular to periplasm), encoded by phoE [b0241] or ompF [b0929] or ompN [b1377] or ompC [b2215].
- UDP-N-acetyl-D-glucosamine [extracellular space] → UDP-N-acetyl-D-glucosamine [periplasm]. UDP-N-acetyl-D-glucosamine transport via diffusion (extracellular to periplasm), encoded by phoE [b0241] or ompF [b0929] or ompN [b1377] or ompC [b2215].
- UDP-N-acetyl-D-glucosamine [periplasm] → UDP-N-acetyl-D-glucosamine [extracellular space]. UDP-N-acetyl-D-glucosamine transport via diffusion (extracellular to periplasm), encoded by phoE [b0241] or ompF [b0929] or ompN [b1377] or ompC [b2215].
- UDP-N-acetyl-D-galactosamine [extracellular space] → UDP-N-acetyl-D-galactosamine [periplasm]. UDP-N-acetyl-D-galactosamine transport via diffusion (extracellular to periplasm), encoded by phoE [b0241] or ompF [b0929] or ompN [b1377] or ompC [b2215].
- UDP-N-acetyl-D-galactosamine [periplasm] → UDP-N-acetyl-D-galactosamine [extracellular space]. UDP-N-acetyl-D-galactosamine transport via diffusion (extracellular to periplasm), encoded by phoE [b0241] or ompF [b0929] or ompN [b1377] or ompC [b2215].
- Methanesulfonate [extracellular space] → Methanesulfonate [periplasm]. Methanesulfonate transport via diffusion (extracellular to periplasm), encoded by phoE [b0241] or ompF [b0929] or ompN [b1377] or ompC [b2215].
- Methanesulfonate [periplasm] → Methanesulfonate [extracellular space]. Methanesulfonate transport via diffusion (extracellular to periplasm), encoded by phoE [b0241] or ompF [b0929] or ompN [b1377] or ompC [b2215].
- Glycerol 2-phosphate [extracellular space] → Glycerol 2-phosphate [periplasm]. Glycerol-2-phosphate transport via diffusion (extracellular to periplasm), encoded by phoE [b0241] or ompF [b0929] or ompN [b1377] or ompC [b2215].
- Glycerol 2-phosphate [periplasm] → Glycerol 2-phosphate [extracellular space]. Glycerol-2-phosphate transport via diffusion (extracellular to periplasm), encoded by phoE [b0241] or ompF [b0929] or ompN [b1377] or ompC [b2215].
- O-Phospho-L-serine [extracellular space] → O-Phospho-L-serine [periplasm]. Phospho-L-serine transport via diffusion (extracellular to periplasm), encoded by phoE [b0241] or ompF [b0929] or ompN [b1377] or ompC [b2215].
- O-Phospho-L-serine [periplasm] → O-Phospho-L-serine [extracellular space]. Phospho-L-serine transport via diffusion (extracellular to periplasm), encoded by phoE [b0241] or ompF [b0929] or ompN [b1377] or ompC [b2215].
- Alpha-D-Ribose 5-phosphate [extracellular space] → Alpha-D-Ribose 5-phosphate [periplasm]. Ribose 5-phosphate transport via diffusion (extracellular to periplasm), encoded by phoE [b0241] or ompF [b0929] or ompN [b1377] or ompC [b2215].
- Alpha-D-Ribose 5-phosphate [periplasm] → Alpha-D-Ribose 5-phosphate [extracellular space]. Ribose 5-phosphate transport via diffusion (extracellular to periplasm), encoded by phoE [b0241] or ompF [b0929] or ompN [b1377] or ompC [b2215].
- L-Threonine O-3-phosphate [extracellular space] → L-Threonine O-3-phosphate [periplasm]. Phospho-L-threonine transport via diffusion (extracellular to periplasm), encoded by phoE [b0241] or ompF [b0929] or ompN [b1377] or ompC [b2215].
- L-Threonine O-3-phosphate [periplasm] → L-Threonine O-3-phosphate [extracellular space]. Phospho-L-threonine transport via diffusion (extracellular to periplasm), encoded by phoE [b0241] or ompF [b0929] or ompN [b1377] or ompC [b2215].
- Phosphotyrosine [extracellular space] → Phosphotyrosine [periplasm]. Phopho-L-tyrosine transport via diffusion (extracellular to periplasm), encoded by phoE [b0241] or ompF [b0929] or ompN [b1377] or ompC [b2215].
- Phosphotyrosine [periplasm] → Phosphotyrosine [extracellular space]. Phopho-L-tyrosine transport via diffusion (extracellular to periplasm), encoded by phoE [b0241] or ompF [b0929] or ompN [b1377] or ompC [b2215].
- Citrate [extracellular space] → Citrate [periplasm]. Citrate transport via diffusion (extracellular to periplasm), encoded by phoE [b0241] or ompF [b0929] or ompN [b1377] or ompC [b2215].
- Citrate [periplasm] → Citrate [extracellular space]. Citrate transport via diffusion (extracellular to periplasm), encoded by phoE [b0241] or ompF [b0929] or ompN [b1377] or ompC [b2215].
- N-Acetyl-D-glucosamine [extracellular space] → N-Acetyl-D-glucosamine [periplasm]. N-Acetyl-D-glucosamine transport via diffusion (extracellular to periplasm), encoded by phoE [b0241] or ompF [b0929] or ompN [b1377] or ompC [b2215].
- N-Acetyl-D-glucosamine [periplasm] → N-Acetyl-D-glucosamine [extracellular space]. N-Acetyl-D-glucosamine transport via diffusion (extracellular to periplasm), encoded by phoE [b0241] or ompF [b0929] or ompN [b1377] or ompC [b2215].
- D-Glucose 6-phosphate [extracellular space] → D-Glucose 6-phosphate [periplasm]. Glucose 6-phosphate transport via diffusion (extracellular to periplasm), encoded by phoE [b0241] or ompF [b0929] or ompN [b1377] or ompC [b2215].
- D-Glucose 6-phosphate [periplasm] → D-Glucose 6-phosphate [extracellular space]. Glucose 6-phosphate transport via diffusion (extracellular to periplasm), encoded by phoE [b0241] or ompF [b0929] or ompN [b1377] or ompC [b2215].
- Molybdate [extracellular space] → Molybdate [periplasm]. Molybdate transport via diffusion (extracellular to periplasm), encoded by phoE [b0241] or ompF [b0929] or ompN [b1377] or ompC [b2215].
- Molybdate [periplasm] → Molybdate [extracellular space]. Molybdate transport via diffusion (extracellular to periplasm), encoded by phoE [b0241] or ompF [b0929] or ompN [b1377] or ompC [b2215].
- Nickel [extracellular space] → Nickel [periplasm]. Nickel transport via diffusion (extracellular to periplasm), encoded by phoE [b0241] or ompF [b0929] or ompN [b1377] or ompC [b2215].
- Nickel [periplasm] → Nickel [extracellular space]. Nickel transport via diffusion (extracellular to periplasm), encoded by phoE [b0241] or ompF [b0929] or ompN [b1377] or ompC [b2215].
- Adenine [extracellular space] → Adenine [periplasm]. Adenine transport via diffusion (extracellular to periplasm), encoded by phoE [b0241] or ompF [b0929] or ompN [b1377] or ompC [b2215].
- Adenine [periplasm] → Adenine [extracellular space]. Adenine transport via diffusion (extracellular to periplasm), encoded by phoE [b0241] or ompF [b0929] or ompN [b1377] or ompC [b2215].
- Agmatine [extracellular space] → Agmatine [periplasm]. Agmatine transport via diffusion (extracellular to periplasm), encoded by phoE [b0241] or ompF [b0929] or ompN [b1377] or ompC [b2215].
- Agmatine [periplasm] → Agmatine [extracellular space]. Agmatine transport via diffusion (extracellular to periplasm), encoded by phoE [b0241] or ompF [b0929] or ompN [b1377] or ompC [b2215].
- L-Alanine [extracellular space] → L-Alanine [periplasm]. L-alanine transport via diffusion (extracellular to periplasm), encoded by phoE [b0241] or ompN [b1377] or ompC [b2215] or ompF [b0929].
- L-Alanine [periplasm] → L-Alanine [extracellular space]. L-alanine transport via diffusion (extracellular to periplasm), encoded by phoE [b0241] or ompN [b1377] or ompC [b2215] or ompF [b0929].
- Beta-Alanine [extracellular space] → Beta-Alanine [periplasm]. Beta-alanine transport via diffusion (extracellular to periplasm), encoded by phoE [b0241] or ompF [b0929] or ompN [b1377] or ompC [b2215].
- Beta-Alanine [periplasm] → Beta-Alanine [extracellular space]. Beta-alanine transport via diffusion (extracellular to periplasm), encoded by phoE [b0241] or ompF [b0929] or ompN [b1377] or ompC [b2215].
- D-Alanine [extracellular space] → D-Alanine [periplasm]. D-Alanine transport via diffusion (extracellular to periplasm), encoded by phoE [b0241] or ompF [b0929] or ompN [b1377] or ompC [b2215].
- D-Alanine [periplasm] → D-Alanine [extracellular space]. D-Alanine transport via diffusion (extracellular to periplasm), encoded by phoE [b0241] or ompF [b0929] or ompN [b1377] or ompC [b2215].
- L-Arabinose [extracellular space] → L-Arabinose [periplasm]. L-arabinose transport via diffusion (extracellular to periplasm), encoded by phoE [b0241] or ompF [b0929] or ompN [b1377] or ompC [b2215].
- L-Arabinose [periplasm] → L-Arabinose [extracellular space]. L-arabinose transport via diffusion (extracellular to periplasm), encoded by phoE [b0241] or ompF [b0929] or ompN [b1377] or ompC [b2215].
- L-Arginine [extracellular space] → L-Arginine [periplasm]. L-arginine transport via diffusion (extracellular to periplasm), encoded by phoE [b0241] or ompF [b0929] or ompN [b1377] or ompC [b2215].
- L-Arginine [periplasm] → L-Arginine [extracellular space]. L-arginine transport via diffusion (extracellular to periplasm), encoded by phoE [b0241] or ompF [b0929] or ompN [b1377] or ompC [b2215].
- L-Ascorbate [extracellular space] → L-Ascorbate [periplasm]. L-ascorbate transport via diffusion (extracellular to periplasm), encoded by phoE [b0241] or ompF [b0929] or ompN [b1377] or ompC [b2215].
- L-Ascorbate [periplasm] → L-Ascorbate [extracellular space]. L-ascorbate transport via diffusion (extracellular to periplasm), encoded by phoE [b0241] or ompF [b0929] or ompN [b1377] or ompC [b2215].
- S-Methyl-L-methionine [extracellular space] → S-Methyl-L-methionine [periplasm]. S-methyl-L-methionine transport via diffusion (extracellular to periplasm), encoded by phoE [b0241] or ompF [b0929] or ompN [b1377] or ompC [b2215].
- S-Methyl-L-methionine [periplasm] → S-Methyl-L-methionine [extracellular space]. S-methyl-L-methionine transport via diffusion (extracellular to periplasm), encoded by phoE [b0241] or ompF [b0929] or ompN [b1377] or ompC [b2215].
- Fe3+ [extracellular space] → Fe3+ [periplasm]. Iron (III) transport via diffusion (extracellular to periplasm), encoded by phoE [b0241] or ompF [b0929] or ompN [b1377] or ompC [b2215].
- Fe3+ [periplasm] → Fe3+ [extracellular space]. Iron (III) transport via diffusion (extracellular to periplasm), encoded by phoE [b0241] or ompF [b0929] or ompN [b1377] or ompC [b2215].
- Magnesium [extracellular space] → Magnesium [periplasm]. Magnesium (Mg+2) transport via diffusion (extracellular to periplasm), encoded by phoE [b0241] or ompF [b0929] or ompN [b1377] or ompC [b2215].
- Magnesium [periplasm] → Magnesium [extracellular space]. Magnesium (Mg+2) transport via diffusion (extracellular to periplasm), encoded by phoE [b0241] or ompF [b0929] or ompN [b1377] or ompC [b2215].
- Zinc [extracellular space] → Zinc [periplasm]. Zinc (Zn+2) transport via diffusion (extracellular to periplasm), encoded by phoE [b0241] or ompF [b0929] or ompN [b1377] or ompC [b2215].
- Zinc [periplasm] → Zinc [extracellular space]. Zinc (Zn+2) transport via diffusion (extracellular to periplasm), encoded by phoE [b0241] or ompF [b0929] or ompN [b1377] or ompC [b2215].
- Cadmium [extracellular space] → Cadmium [periplasm]. Cadmium (Cd+2) transport via diffusion (extracellular to periplasm), encoded by phoE [b0241] or ompF [b0929] or ompN [b1377] or ompC [b2215].
- Cadmium [periplasm] → Cadmium [extracellular space]. Cadmium (Cd+2) transport via diffusion (extracellular to periplasm), encoded by phoE [b0241] or ompF [b0929] or ompN [b1377] or ompC [b2215].
- Arsenite [extracellular space] → Arsenite [periplasm]. Arsenite transport via diffusion (extracellular to periplasm), encoded by phoE [b0241] or ompF [b0929] or ompN [b1377] or ompC [b2215].
- Arsenite [periplasm] → Arsenite [extracellular space]. Arsenite transport via diffusion (extracellular to periplasm), encoded by phoE [b0241] or ompF [b0929] or ompN [b1377] or ompC [b2215].
- 2(alpha-D-Mannosyl)-D-glycerate [extracellular space] → 2(alpha-D-Mannosyl)-D-glycerate [periplasm]. 2-O-alpha-mannosyl-D-glycerate transport via diffusion (extracellular to periplasm), encoded by phoE [b0241] or ompF [b0929] or ompN [b1377] or ompC [b2215].
- 2(alpha-D-Mannosyl)-D-glycerate [periplasm] → 2(alpha-D-Mannosyl)-D-glycerate [extracellular space]. 2-O-alpha-mannosyl-D-glycerate transport via diffusion (extracellular to periplasm), encoded by phoE [b0241] or ompF [b0929] or ompN [b1377] or ompC [b2215].
- D-Fructuronate [extracellular space] → D-Fructuronate [periplasm]. D-fructuronate transport via diffusion (extracellular), encoded by phoE [b0241] or ompF [b0929] or ompN [b1377] or ompC [b2215].
- D-Fructuronate [periplasm] → D-Fructuronate [extracellular space]. D-fructuronate transport via diffusion (extracellular), encoded by phoE [b0241] or ompF [b0929] or ompN [b1377] or ompC [b2215].
- (R)-Glycerate [extracellular space] → (R)-Glycerate [periplasm]. D-glycerate transport via diffusion (extracellular to periplasm), encoded by phoE [b0241] or ompF [b0929] or ompN [b1377] or ompC [b2215].
- (R)-Glycerate [periplasm] → (R)-Glycerate [extracellular space]. D-glycerate transport via diffusion (extracellular to periplasm), encoded by phoE [b0241] or ompF [b0929] or ompN [b1377] or ompC [b2215].
- Co2+ [extracellular space] → Co2+ [periplasm]. Cobalt (Co+2) transport via diffusion (extracellular to periplasm), encoded by phoE [b0241] or ompF [b0929] or ompN [b1377] or ompC [b2215].
- Co2+ [periplasm] → Co2+ [extracellular space]. Cobalt (Co+2) transport via diffusion (extracellular to periplasm), encoded by phoE [b0241] or ompF [b0929] or ompN [b1377] or ompC [b2215].
- DIMP C10H12N4O7P [extracellular space] → DIMP C10H12N4O7P [periplasm]. DIMP transport via diffusion (extracellular to periplasm), encoded by phoE [b0241] or ompF [b0929] or ompN [b1377] or ompC [b2215].
- DIMP C10H12N4O7P [periplasm] → DIMP C10H12N4O7P [extracellular space]. DIMP transport via diffusion (extracellular to periplasm), encoded by phoE [b0241] or ompF [b0929] or ompN [b1377] or ompC [b2215].
- Xanthosine [extracellular space] → Xanthosine [periplasm]. Xanthosine transport via diffusion (extracellular to periplasm), encoded by phoE [b0241] or ompF [b0929] or ompN [b1377] or ompC [b2215].
- Xanthosine [periplasm] → Xanthosine [extracellular space]. Xanthosine transport via diffusion (extracellular to periplasm), encoded by phoE [b0241] or ompF [b0929] or ompN [b1377] or ompC [b2215].
- Mercury charged 2 [extracellular space] → Mercury charged 2 [periplasm]. Mercury (Hg+2) transport via diffusion (extracellular to periplasm), encoded by phoE [b0241] or ompF [b0929] or ompN [b1377] or ompC [b2215].
- Mercury charged 2 [periplasm] → Mercury charged 2 [extracellular space]. Mercury (Hg+2) transport via diffusion (extracellular to periplasm), encoded by phoE [b0241] or ompF [b0929] or ompN [b1377] or ompC [b2215].
- Dihydroxyacetone [extracellular space] → Dihydroxyacetone [periplasm]. Dihydroxyacetone transport via diffusion (extracellular to periplasm), encoded by phoE [b0241] or ompF [b0929] or ompN [b1377] or ompC [b2215].
- Dihydroxyacetone [periplasm] → Dihydroxyacetone [extracellular space]. Dihydroxyacetone transport via diffusion (extracellular to periplasm), encoded by phoE [b0241] or ompF [b0929] or ompN [b1377] or ompC [b2215].
- Ethanol [extracellular space] → Ethanol [periplasm]. Ethanol transport via diffusion (extracellular to periplasm), encoded by phoE [b0241] or ompF [b0929] or ompN [b1377] or ompC [b2215].
- Ethanol [periplasm] → Ethanol [extracellular space]. Ethanol transport via diffusion (extracellular to periplasm), encoded by phoE [b0241] or ompF [b0929] or ompN [b1377] or ompC [b2215].
- Acetoacetate [extracellular space] → Acetoacetate [periplasm]. Acetoacetate transport via diffusion (extracellular to periplasm), encoded by phoE [b0241] or ompF [b0929] or ompN [b1377] or ompC [b2215].